Purine synthesis in Staphylococcus aureus M1007
Subsystem of AGORA2 Staphylococcus aureus M1007, a genome-scale metabolic model of Staphylococcus aureus M1007, version 2.01. It holds 11 reactions and 11 genes.

1. adenylsuccinate lyase, EC 4.3.2.2
   N6-(1,2-Dicarboxyethyl)-AMP ⇌ AMP + Fumarate  (cytosol)
   Genes: U51_RS17065
   Rhea 16856; KEGG R01083; MetaNetX MNXR95493

2. adenylosuccinate lyase, EC 4.3.2.2
   (S)-2-[5-Amino-1-(5-phospho-D-ribosyl)imidazole-4-carboxamido]succinate ⇌ 5-Amino-1-(5-Phospho-D-ribosyl)imidazole-4-carboxamide + Fumarate  (cytosol)
   Genes: U51_RS17065
   MetaNetX MNXR95494

3. Phosphoribosylaminoimidazolecarboxamide Formyltransferase, EC 2.1.2.3
   10-Formyltetrahydrofolate + 5-Amino-1-(5-Phospho-D-ribosyl)imidazole-4-carboxamide ⇌ 5-Formamido-1-(5-phospho-D-ribosyl)imidazole-4-carboxamide + 5,6,7,8-Tetrahydrofolate  (cytosol)
   Genes: 1158707.3.1568_12.peg
   Rhea 22195; KEGG R04560; MetaNetX MNXR95639

4. IMP Cyclohydrolase, EC 2.1.2.3, 3.5.4.10
   H2O + IMP ⇌ 5-Formamido-1-(5-phospho-D-ribosyl)imidazole-4-carboxamide  (cytosol)
   Genes: 1158707.3.1568_12.peg
   Rhea 18448; KEGG R01127; MetaNetX MNXR100783

5. Glutamine Phosphoribosyldiphosphate Amidotransferase, EC 2.4.2.14
   L-glutamine + H2O + 5-Phospho-alpha-D-ribose 1-diphosphate → L-glutamate + Diphosphate + 5-Phospho-beta-D-ribosylamine  (cytosol)
   Genes: 1158707.3.1565.peg
   Rhea 14908; KEGG R01072; MetaNetX MNXR100287

6. phosphoribosylglycinamide synthetase, EC 6.3.4.13
   ATP + Glycine + 5-Phospho-beta-D-ribosylamine → ADP + N1-(5-Phospho-D-ribosyl)glycinamide + H+ + phosphate  (cytosol)
   Genes: 1158707.3.1569.peg
   MetaNetX MNXR69784

7. phosphoribosylglycinamide formyltransferase, irreversible, EC 2.1.2.2
   10-Formyltetrahydrofolate + N1-(5-Phospho-D-ribosyl)glycinamide → N2-Formyl-N1-(5-phospho-D-ribosyl)glycinamide + H+ + 5,6,7,8-Tetrahydrofolate  (cytosol)
   Genes: 1158707.3.1567_3.peg
   MetaNetX MNXR2551

8. Phosphoribosylformylglycinamidine Synthase, EC 6.3.5.3
   ATP + N2-Formyl-N1-(5-phospho-D-ribosyl)glycinamide + L-glutamine + H2O → ADP + 2-(Formamido)-N1-(5-phospho-D-ribosyl)acetamidine + L-glutamate + H+ + phosphate  (cytosol)
   Genes: 1158707.3.1562_7.peg or 1158707.3.1563_6.peg or 1158707.3.1564_5.peg
   MetaNetX MNXR103165

9. phosphoribosylaminoimidazole synthase, EC 6.3.3.1
   ATP + 2-(Formamido)-N1-(5-phospho-D-ribosyl)acetamidine → ADP + 5-amino-1-(5-phospho-D-ribosyl)imidazole + 2 H+ + phosphate  (cytosol)
   Genes: 1158707.3.1566_8.peg
   MetaNetX MNXR103157

10. Phosphoribosylaminoimidazole carboxylase, EC 4.1.1.21
   5-amino-1-(5-phospho-D-ribosyl)imidazole + ATP + Bicarbonate → 5-amino-1-(5-phospho-D-ribosyl)imidazole-4-carboxylate + ADP + H+ + phosphate  (cytosol)
   Genes: 1158707.3.1560_9.peg
   MetaNetX MNXR79878

11. phosphoribosylaminoimidazolesuccinocarboxamide synthase, EC 6.3.2.6
   5-amino-1-(5-phospho-D-ribosyl)imidazole-4-carboxylate + L-aspartate + ATP → (S)-2-[5-Amino-1-(5-phospho-D-ribosyl)imidazole-4-carboxamido]succinate + ADP + H+ + phosphate  (cytosol)
   Genes: 1158707.3.1561_10.peg
   MetaNetX MNXR103158

Genes: U51_RS17065, 1158707.3.1568_12.peg, 1158707.3.1560_9.peg, 1158707.3.1567_3.peg, 1158707.3.1565.peg, 1158707.3.1569.peg, 1158707.3.1566_8.peg, 1158707.3.1561_10.peg, 1158707.3.1562_7.peg, 1158707.3.1563_6.peg, 1158707.3.1564_5.peg